Fatty acid degradation regulons in an organism or community that the file does not name
Subsystem of Opt83333_1.gapfilled (migp11/consistency-analysis), a genome-scale metabolic model of an organism or community that the file does not name. It holds 17 reactions and 4 genes.

1. FACOAL170(ISO) (rxn05252), EC 6.2.1.3
   CoA + H+ + ATP + fa11 => fa11coa + AMP + PPi  (cytosol)
   Genes: (peg.1685) or (peg.1788)

2. FACOAL170(anteiso) (rxn05251), EC 6.2.1.3
   ATP + H+ + fa12 + CoA => AMP + fa12coa + PPi  (cytosol)
   Genes: (peg.1685) or (peg.1788)

3. FACOAL150(ISO) (rxn05249), EC 6.2.1.3
   CoA + fa3 + H+ + ATP => AMP + fa3coa + PPi  (cytosol)
   Genes: (peg.1685) or (peg.1788)

4. FACOAL150(anteiso) (rxn05248), EC 6.2.1.3
   fa4 + H+ + CoA + ATP => fa4coa + PPi + AMP  (cytosol)
   Genes: (peg.1685) or (peg.1788)

5. fatty-acid--CoA ligase (hexadecenoate), peroxisomal (rxn09450)
   hexadecenoate + ATP + CoA + H+ => AMP + Hexadecenoyl-CoA + PPi  (cytosol)
   Genes: (peg.1685) or (peg.1788)

6. acyl-CoA dehydrogenase (decanoyl-CoA) (rxn10012)
   NADH + (2E)-Decenoyl-CoA + H+ => Decanoyl-CoA + NAD  (cytosol)
   Genes: peg.216

7. acyl-CoA dehydrogenase (dodecanoyl-CoA) (rxn10013)
   NADH + (2E)-Dodecenoyl-CoA + H+ => Lauroyl-CoA + NAD  (cytosol)
   Genes: peg.216

8. acyl-CoA dehydrogenase (hexanoyl-CoA) (rxn10010), EC 1.3.1.44
   H+ + (2E)-Hexenoyl-CoA + NADH => Hexanoyl-CoA + NAD  (cytosol)
   Genes: peg.216

9. acyl-CoA dehydrogenase (octanoyl-CoA) (rxn10011)
   NADH + (2E)-Octenoyl-CoA + H+ => Octanoyl-CoA + NAD  (cytosol)
   Genes: peg.216

10. acyl-CoA dehydrogenase (tetradecanoyl-CoA) (rxn10014)
   H+ + (2E)-Tetradecenoyl-CoA + NADH => Myristoyl-CoA + NAD  (cytosol)
   Genes: peg.216

11. Hexadecanoate transport via proton symport (rxn10162)
   H+ [extracellular] + Palmitate [extracellular] <=> H+ [cytosol] + Palmitate [cytosol]
   Genes: peg.2317

12. Tetradecanoate transport via proton symport (rxn10163)
   H+ [extracellular] + Myristic acid [extracellular] <=> Myristic acid [cytosol] + H+ [cytosol]
   Genes: peg.2317

13. fatty-acid--CoA ligase (tetradecanoate) (rxn05736), EC 6.2.1.3
   Myristic acid + H+ + CoA + ATP => AMP + Myristoyl-CoA + PPi  (cytosol)
   Genes: (peg.1685) or (peg.1788)

14. Octadecanoate transport via proton symport (rxn10161)
   H+ [extracellular] + ocdca [extracellular] <=> ocdca [cytosol] + H+ [cytosol]
   Genes: peg.2317

15. fatty-acid--CoA ligase (octadecanoate) (rxn09449), EC 6.2.1.3
   CoA + H+ + ATP + ocdca => AMP + strcoa + PPi  (cytosol)
   Genes: (peg.1685) or (peg.1788)

16. fatty-acid--CoA ligase (octadecenoate) (rxn09448)
   ATP + H+ + CoA + octadecenoate => AMP + Octadecenoyl-CoA + PPi  (cytosol)
   Genes: (peg.1685) or (peg.1788)

17. acyl-CoA dehydrogenase (hexadecanoyl-CoA) (rxn05732)
   NADH + (2E)-Hexadecenoyl-CoA + H+ => Palmitoyl-CoA + NAD  (cytosol)
   Genes: peg.216